Metabolic pathways - Mesorhizobium huakuii (part 1 of 10)
KEGG pathway mhua01100
Organism: Mesorhizobium huakuii (Prokaryotes > Bacteria > Alphaproteobacteria > Mesorhizobium)
The steps and any description are KEGG's general ones. This genome's genes are matched to them by orthology.
Class: Pathway map

[Fatty acid biosynthesis, elongation (module M00083, complete in this genome)]
(1) Acetyl-[acyl-carrier protein] + Malonyl-[acyl-carrier protein] <=> Acetoacetyl-[acp]. Acetyl-[acyl-carrier protein] + Malonyl-[acyl-carrier protein] <=> Acetoacetyl-[acp] + CO2 + Acyl-carrier protein (R04355, EC 2.3.1.179, 2.3.1.41). Catalysed by 3-oxoacyl-[acyl-carrier-protein] synthase I: MCHK_3865, fabB (MCHK_6551); 3-oxoacyl-[acyl-carrier-protein] synthase II: fabF (MCHK_1284), MCHK_2824, MCHK_2825.
(2) Acetoacetyl-[acp] <=> (3R)-3-Hydroxybutanoyl-[acyl-carrier protein]. (3R)-3-Hydroxybutanoyl-[acyl-carrier protein] + NADP+ <=> Acetoacetyl-[acp] + NADPH + H+ (R04533, EC 1.1.1.100). Catalysed by 3-oxoacyl-[acyl-carrier protein] reductase: MCHK_0201, MCHK_0304, MCHK_0305, MCHK_09855, MCHK_10785, MCHK_11745, fabG (MCHK_1282), fabG (MCHK_13155), MCHK_1808, MCHK_2249, MCHK_3202, MCHK_3530, fabG (MCHK_3846), MCHK_4343, MCHK_4529.
(3) (3R)-3-Hydroxybutanoyl-[acyl-carrier protein] <=> But-2-enoyl-[acyl-carrier protein]. (3R)-3-Hydroxybutanoyl-[acyl-carrier protein] <=> But-2-enoyl-[acyl-carrier protein] + H2O (R04428, EC 4.2.1.59). Catalysed by 3-hydroxyacyl-[acyl-carrier protein] dehydratase / trans-2-decenoyl-[acyl-carrier protein] isomerase: fabA (MCHK_6552); 3-hydroxyacyl-[acyl-carrier-protein] dehydratase: fabZ (MCHK_2337).
(4) But-2-enoyl-[acyl-carrier protein] <=> Butyryl-[acp]. Butyryl-[acp] + NAD+ <=> But-2-enoyl-[acyl-carrier protein] + NADH + H+ (R04429, EC 1.3.1.9). Catalysed by enoyl-[acyl-carrier protein] reductase I: fabI (MCHK_0950), fabI (MCHK_6550). Alternatively: Butyryl-[acp] + NADP+ <=> But-2-enoyl-[acyl-carrier protein] + NADPH + H+ (R04430, EC 1.3.1.10). Catalysed by enoyl-[acyl-carrier protein] reductase I: fabI.
(5) Butyryl-[acp] + Malonyl-[acyl-carrier protein] <=> 3-Oxohexanoyl-[acp]. Butyryl-[acp] + Malonyl-[acyl-carrier protein] <=> 3-Oxohexanoyl-[acp] + CO2 + Acyl-carrier protein (R04952, EC 2.3.1.179, 2.3.1.41). Catalysed by 3-oxoacyl-[acyl-carrier-protein] synthase I: MCHK_3865, fabB; 3-oxoacyl-[acyl-carrier-protein] synthase II: fabF, MCHK_2824, MCHK_2825.
(6) 3-Oxohexanoyl-[acp] <=> (3R)-3-Hydroxyhexanoyl-[acyl-carrier protein]. (3R)-3-Hydroxyhexanoyl-[acyl-carrier protein] + NADP+ <=> 3-Oxohexanoyl-[acp] + NADPH + H+ (R04953, EC 1.1.1.100). Catalysed by 3-oxoacyl-[acyl-carrier protein] reductase: MCHK_0201, MCHK_0304, MCHK_0305, MCHK_09855, MCHK_10785, MCHK_11745, fabG, MCHK_1808, MCHK_2249, MCHK_3202, MCHK_3530, MCHK_4343, MCHK_4529.
(7) (3R)-3-Hydroxyhexanoyl-[acyl-carrier protein] <=> trans-Hex-2-enoyl-[acp]. (3R)-3-Hydroxyhexanoyl-[acyl-carrier protein] <=> trans-Hex-2-enoyl-[acp] + H2O (R04954, EC 4.2.1.59). Catalysed by 3-hydroxyacyl-[acyl-carrier protein] dehydratase / trans-2-decenoyl-[acyl-carrier protein] isomerase: fabA; 3-hydroxyacyl-[acyl-carrier-protein] dehydratase: fabZ.
(8) trans-Hex-2-enoyl-[acp] <=> Hexanoyl-[acp]. Hexanoyl-[acp] + NAD+ <=> trans-Hex-2-enoyl-[acp] + NADH + H+ (R04955, EC 1.3.1.9). Catalysed by enoyl-[acyl-carrier protein] reductase I: fabI. Alternatively: Hexanoyl-[acp] + NADP+ <=> trans-Hex-2-enoyl-[acp] + NADPH + H+ (R04956, EC 1.3.1.10). Catalysed by enoyl-[acyl-carrier protein] reductase I: fabI.
(9) Hexanoyl-[acp] + Malonyl-[acyl-carrier protein] <=> 3-Oxooctanoyl-[acp]. Hexanoyl-[acp] + Malonyl-[acyl-carrier protein] <=> 3-Oxooctanoyl-[acp] + CO2 + Acyl-carrier protein (R04957, EC 2.3.1.179, 2.3.1.41). Catalysed by 3-oxoacyl-[acyl-carrier-protein] synthase I: MCHK_3865, fabB; 3-oxoacyl-[acyl-carrier-protein] synthase II: fabF, MCHK_2824, MCHK_2825.
(10) 3-Oxooctanoyl-[acp] <=> (3R)-3-Hydroxyoctanoyl-[acyl-carrier protein]. (3R)-3-Hydroxyoctanoyl-[acyl-carrier protein] + NADP+ <=> 3-Oxooctanoyl-[acp] + NADPH + H+ (R04536, EC 1.1.1.100). Catalysed by 3-oxoacyl-[acyl-carrier protein] reductase: MCHK_0201, MCHK_0304, MCHK_0305, MCHK_09855, MCHK_10785, MCHK_11745, fabG, MCHK_1808, MCHK_2249, MCHK_3202, MCHK_3530, MCHK_4343, MCHK_4529.
(11) (3R)-3-Hydroxyoctanoyl-[acyl-carrier protein] <=> trans-Oct-2-enoyl-[acp]. (3R)-3-Hydroxyoctanoyl-[acyl-carrier protein] <=> trans-Oct-2-enoyl-[acp] + H2O (R04537, EC 4.2.1.59). Catalysed by 3-hydroxyacyl-[acyl-carrier protein] dehydratase / trans-2-decenoyl-[acyl-carrier protein] isomerase: fabA; 3-hydroxyacyl-[acyl-carrier-protein] dehydratase: fabZ.
(12) trans-Oct-2-enoyl-[acp] <=> Octanoyl-[acp]. Octanoyl-[acp] + NAD+ <=> trans-Oct-2-enoyl-[acp] + NADH + H+ (R04958, EC 1.3.1.9). Catalysed by enoyl-[acyl-carrier protein] reductase I: fabI. Alternatively: Octanoyl-[acp] + NADP+ <=> trans-Oct-2-enoyl-[acp] + NADPH + H+ (R04959, EC 1.3.1.10). Catalysed by enoyl-[acyl-carrier protein] reductase I: fabI.
(13) Octanoyl-[acp] + Malonyl-[acyl-carrier protein] <=> 3-Oxodecanoyl-[acp]. Octanoyl-[acp] + Malonyl-[acyl-carrier protein] <=> 3-Oxodecanoyl-[acp] + CO2 + Acyl-carrier protein (R04960, EC 2.3.1.179, 2.3.1.41). Catalysed by 3-oxoacyl-[acyl-carrier-protein] synthase I: MCHK_3865, fabB; 3-oxoacyl-[acyl-carrier-protein] synthase II: fabF, MCHK_2824, MCHK_2825.
(14) 3-Oxodecanoyl-[acp] <=> (3R)-3-Hydroxydecanoyl-[acyl-carrier protein]. (3R)-3-Hydroxydecanoyl-[acyl-carrier protein] + NADP+ <=> 3-Oxodecanoyl-[acp] + NADPH (R04534, EC 1.1.1.100). Catalysed by 3-oxoacyl-[acyl-carrier protein] reductase: MCHK_0201, MCHK_0304, MCHK_0305, MCHK_09855, MCHK_10785, MCHK_11745, fabG, MCHK_1808, MCHK_2249, MCHK_3202, MCHK_3530, MCHK_4343, MCHK_4529.
(15) (3R)-3-Hydroxydecanoyl-[acyl-carrier protein] <=> trans-Dec-2-enoyl-[acp]. (3R)-3-Hydroxydecanoyl-[acyl-carrier protein] <=> trans-Dec-2-enoyl-[acp] + H2O (R04535, EC 4.2.1.59). Catalysed by 3-hydroxyacyl-[acyl-carrier protein] dehydratase / trans-2-decenoyl-[acyl-carrier protein] isomerase: fabA; 3-hydroxyacyl-[acyl-carrier-protein] dehydratase: fabZ.
(16) trans-Dec-2-enoyl-[acp] <=> Decanoyl-[acp]. Decanoyl-[acp] + NAD+ <=> trans-Dec-2-enoyl-[acp] + NADH + H+ (R04961, EC 1.3.1.9). Catalysed by enoyl-[acyl-carrier protein] reductase I: fabI. Alternatively: Decanoyl-[acp] + NADP+ <=> trans-Dec-2-enoyl-[acp] + NADPH + H+ (R04962, EC 1.3.1.10). Catalysed by enoyl-[acyl-carrier protein] reductase I: fabI.
(17) Decanoyl-[acp] + Malonyl-[acyl-carrier protein] <=> 3-Oxododecanoyl-[acp]. Decanoyl-[acp] + Malonyl-[acyl-carrier protein] <=> 3-Oxododecanoyl-[acp] + CO2 + Acyl-carrier protein (R04963, EC 2.3.1.179, 2.3.1.41). Catalysed by 3-oxoacyl-[acyl-carrier-protein] synthase I: MCHK_3865, fabB; 3-oxoacyl-[acyl-carrier-protein] synthase II: fabF, MCHK_2824, MCHK_2825.
(18) 3-Oxododecanoyl-[acp] <=> (3R)-3-Hydroxydodecanoyl-[acyl-carrier protein]. (3R)-3-Hydroxydodecanoyl-[acyl-carrier protein] + NADP+ <=> 3-Oxododecanoyl-[acp] + NADPH + H+ (R04964, EC 1.1.1.100). Catalysed by 3-oxoacyl-[acyl-carrier protein] reductase: MCHK_0201, MCHK_0304, MCHK_0305, MCHK_09855, MCHK_10785, MCHK_11745, fabG, MCHK_1808, MCHK_2249, MCHK_3202, MCHK_3530, MCHK_4343, MCHK_4529.
(19) (3R)-3-Hydroxydodecanoyl-[acyl-carrier protein] <=> trans-Dodec-2-enoyl-[acp]. (3R)-3-Hydroxydodecanoyl-[acyl-carrier protein] <=> trans-Dodec-2-enoyl-[acp] + H2O (R04965, EC 4.2.1.59). Catalysed by 3-hydroxyacyl-[acyl-carrier protein] dehydratase / trans-2-decenoyl-[acyl-carrier protein] isomerase: fabA; 3-hydroxyacyl-[acyl-carrier-protein] dehydratase: fabZ.
(20) trans-Dodec-2-enoyl-[acp] <=> Dodecanoyl-[acyl-carrier protein]. Dodecanoyl-[acyl-carrier protein] + NAD+ <=> trans-Dodec-2-enoyl-[acp] + NADH + H+ (R04724, EC 1.3.1.9). Catalysed by enoyl-[acyl-carrier protein] reductase I: fabI. Alternatively: Dodecanoyl-[acyl-carrier protein] + NADP+ <=> trans-Dodec-2-enoyl-[acp] + NADPH + H+ (R04725, EC 1.3.1.10). Catalysed by enoyl-[acyl-carrier protein] reductase I: fabI.
(21) Dodecanoyl-[acyl-carrier protein] + Malonyl-[acyl-carrier protein] <=> 3-Oxotetradecanoyl-[acp]. Dodecanoyl-[acyl-carrier protein] + Malonyl-[acyl-carrier protein] <=> 3-Oxotetradecanoyl-[acp] + CO2 + Acyl-carrier protein (R04726, EC 2.3.1.179, 2.3.1.41). Catalysed by 3-oxoacyl-[acyl-carrier-protein] synthase I: MCHK_3865, fabB; 3-oxoacyl-[acyl-carrier-protein] synthase II: fabF, MCHK_2824, MCHK_2825.
(22) 3-Oxotetradecanoyl-[acp] <=> (3R)-3-Hydroxytetradecanoyl-[acyl-carrier protein]. (3R)-3-Hydroxytetradecanoyl-[acyl-carrier protein] + NADP+ <=> 3-Oxotetradecanoyl-[acp] + NADPH + H+ (R04566, EC 1.1.1.100). Catalysed by 3-oxoacyl-[acyl-carrier protein] reductase: MCHK_0201, MCHK_0304, MCHK_0305, MCHK_09855, MCHK_10785, MCHK_11745, fabG, MCHK_1808, MCHK_2249, MCHK_3202, MCHK_3530, MCHK_4343, MCHK_4529.
(23) (3R)-3-Hydroxytetradecanoyl-[acyl-carrier protein] <=> trans-Tetradec-2-enoyl-[acp]. (3R)-3-Hydroxytetradecanoyl-[acyl-carrier protein] <=> trans-Tetradec-2-enoyl-[acp] + H2O (R04568, EC 4.2.1.59). Catalysed by 3-hydroxyacyl-[acyl-carrier protein] dehydratase / trans-2-decenoyl-[acyl-carrier protein] isomerase: fabA; 3-hydroxyacyl-[acyl-carrier-protein] dehydratase: fabZ.
(24) trans-Tetradec-2-enoyl-[acp] <=> Tetradecanoyl-[acp]. Tetradecanoyl-[acp] + NAD+ <=> trans-Tetradec-2-enoyl-[acp] + NADH + H+ (R04966, EC 1.3.1.9). Catalysed by enoyl-[acyl-carrier protein] reductase I: fabI. Alternatively: Tetradecanoyl-[acp] + NADP+ <=> trans-Tetradec-2-enoyl-[acp] + NADPH + H+ (R04967, EC 1.3.1.10). Catalysed by enoyl-[acyl-carrier protein] reductase I: fabI.
(25) Tetradecanoyl-[acp] + Malonyl-[acyl-carrier protein] <=> 3-Oxohexadecanoyl-[acp]. Tetradecanoyl-[acp] + Malonyl-[acyl-carrier protein] <=> 3-Oxohexadecanoyl-[acp] + CO2 + Acyl-carrier protein (R04968, EC 2.3.1.179, 2.3.1.41). Catalysed by 3-oxoacyl-[acyl-carrier-protein] synthase I: MCHK_3865, fabB; 3-oxoacyl-[acyl-carrier-protein] synthase II: fabF, MCHK_2824, MCHK_2825.
(26) 3-Oxohexadecanoyl-[acp] <=> (3R)-3-Hydroxypalmitoyl-[acyl-carrier protein]. (3R)-3-Hydroxypalmitoyl-[acyl-carrier protein] + NADP+ <=> 3-Oxohexadecanoyl-[acp] + NADPH + H+ (R04543, EC 1.1.1.100). Catalysed by 3-oxoacyl-[acyl-carrier protein] reductase: MCHK_0201, MCHK_0304, MCHK_0305, MCHK_09855, MCHK_10785, MCHK_11745, fabG, MCHK_1808, MCHK_2249, MCHK_3202, MCHK_3530, MCHK_4343, MCHK_4529.
(27) (3R)-3-Hydroxypalmitoyl-[acyl-carrier protein] <=> trans-Hexadec-2-enoyl-[acp]. (3R)-3-Hydroxypalmitoyl-[acyl-carrier protein] <=> trans-Hexadec-2-enoyl-[acp] + H2O (R04544, EC 4.2.1.59). Catalysed by 3-hydroxyacyl-[acyl-carrier protein] dehydratase / trans-2-decenoyl-[acyl-carrier protein] isomerase: fabA; 3-hydroxyacyl-[acyl-carrier-protein] dehydratase: fabZ.
(28) trans-Hexadec-2-enoyl-[acp] <=> Hexadecanoyl-[acp]. Hexadecanoyl-[acp] + NAD+ <=> trans-Hexadec-2-enoyl-[acp] + NADH + H+ (R04969, EC 1.3.1.9). Catalysed by enoyl-[acyl-carrier protein] reductase I: fabI. Alternatively: Hexadecanoyl-[acp] + NADP+ <=> trans-Hexadec-2-enoyl-[acp] + NADPH + H+ (R04970, EC 1.3.1.10). Catalysed by enoyl-[acyl-carrier protein] reductase I: fabI.

[Reductive pentose phosphate cycle (Calvin cycle) (module M00165, complete in this genome)]
(1) CO2 + D-Ribulose 1,5-bisphosphate <=> 3-Phospho-D-glycerate. D-Ribulose 1,5-bisphosphate + CO2 + H2O <=> 2 3-Phospho-D-glycerate (R00024, EC 4.1.1.39). Catalysed by ribulose-bisphosphate carboxylase large chain: MCHK_8371; ribulose-bisphosphate carboxylase small chain: MCHK_8372.
(2) 3-Phospho-D-glycerate <=> 3-Phospho-D-glyceroyl phosphate. ATP + 3-Phospho-D-glycerate <=> ADP + 3-Phospho-D-glyceroyl phosphate (R01512, EC 2.7.2.3). Catalysed by phosphoglycerate kinase: pgk (MCHK_5107), pgk (MCHK_8369).
(3) 3-Phospho-D-glyceroyl phosphate <=> D-Glyceraldehyde 3-phosphate. D-Glyceraldehyde 3-phosphate + Orthophosphate + NAD+ <=> 3-Phospho-D-glyceroyl phosphate + NADH + H+ (R01061, EC 1.2.1.12). Catalysed by glyceraldehyde 3-phosphate dehydrogenase (phosphorylating): gap (MCHK_5105), gap (MCHK_8368).
(4) D-Glyceraldehyde 3-phosphate <=> Glycerone phosphate (R01015, EC 5.3.1.1). Catalysed by triosephosphate isomerase (TIM): MCHK_2315.
(5) D-Glyceraldehyde 3-phosphate + Glycerone phosphate <=> D-Fructose 1,6-bisphosphate. D-Fructose 1,6-bisphosphate <=> Glycerone phosphate + D-Glyceraldehyde 3-phosphate (R01068, EC 4.1.2.13). Catalysed by fructose-bisphosphate aldolase, class I: MCHK_5108; fructose-bisphosphate aldolase, class II: MCHK_0792, MCHK_8370; fructose-bisphosphate aldolase, class I: MCHK_0739.
(6) D-Fructose 1,6-bisphosphate <=> D-Fructose 6-phosphate. D-Fructose 1,6-bisphosphate + H2O <=> D-Fructose 6-phosphate + Orthophosphate (R00762, EC 3.1.3.11). Catalysed by fructose-1,6-bisphosphatase II / sedoheptulose-1,7-bisphosphatase: glpX (MCHK_2663).
(7) D-Fructose 6-phosphate + D-Glyceraldehyde 3-phosphate <=> D-Erythrose 4-phosphate + D-Xylulose 5-phosphate (R01067, EC 2.2.1.1). Catalysed by transketolase: tkt (MCHK_5104), MCHK_6036, MCHK_6037, MCHK_8252, MCHK_8253, tkt (MCHK_8367).
(8) D-Erythrose 4-phosphate + Glycerone phosphate <=> Sedoheptulose 1,7-bisphosphate. Sedoheptulose 1,7-bisphosphate <=> Glycerone phosphate + D-Erythrose 4-phosphate (R01829, EC 4.1.2.13). Catalysed by fructose-bisphosphate aldolase, class I: MCHK_5108; fructose-bisphosphate aldolase, class II: MCHK_0792, MCHK_8370; fructose-bisphosphate aldolase, class I: MCHK_0739.
(9) From the product of step 7: D-Erythrose 4-phosphate + D-Fructose 6-phosphate <=> Sedoheptulose 7-phosphate + D-Glyceraldehyde 3-phosphate. Sedoheptulose 7-phosphate + D-Glyceraldehyde 3-phosphate <=> D-Erythrose 4-phosphate + D-Fructose 6-phosphate (R08575, EC 2.2.1.2). Catalysed by transaldolase: fsa (MCHK_5339).
(10) From the product of step 8: Sedoheptulose 1,7-bisphosphate <=> Sedoheptulose 7-phosphate. Sedoheptulose 1,7-bisphosphate + H2O <=> Sedoheptulose 7-phosphate + Orthophosphate (R01845, EC 3.1.3.11, 3.1.3.37). Catalysed by fructose-1,6-bisphosphatase II / sedoheptulose-1,7-bisphosphatase: glpX.
(11) Sedoheptulose 7-phosphate + D-Glyceraldehyde 3-phosphate <=> D-Ribose 5-phosphate + D-Xylulose 5-phosphate (R01641, EC 2.2.1.1). Catalysed by transketolase: tkt, MCHK_6036, MCHK_6037, MCHK_8252, MCHK_8253.
(12) D-Ribose 5-phosphate <=> D-Ribulose 5-phosphate (R01056, EC 5.3.1.6). Catalysed by ribose 5-phosphate isomerase A: rpiA (MCHK_2243).
(13) From the product of step 11: D-Xylulose 5-phosphate <=> D-Ribulose 5-phosphate. D-Ribulose 5-phosphate <=> D-Xylulose 5-phosphate (R01529, EC 5.1.3.1). Catalysed by ribulose-phosphate 3-epimerase: MCHK_0749, MCHK_5832, MCHK_8374.
(14) D-Ribulose 5-phosphate <=> D-Ribulose 1,5-bisphosphate. ATP + D-Ribulose 5-phosphate <=> ADP + D-Ribulose 1,5-bisphosphate (R01523, EC 2.7.1.19). Catalysed by phosphoribulokinase: MCHK_8366.

[Pentose phosphate pathway (Pentose phosphate cycle) (module M00004, complete in this genome)]
(1) beta-D-Glucose 6-phosphate <=> D-Glucono-1,5-lactone 6-phosphate. beta-D-Glucose 6-phosphate + NADP+ <=> D-Glucono-1,5-lactone 6-phosphate + NADPH + H+ (R02736, EC 1.1.1.363, 1.1.1.49). Catalysed by glucose-6-phosphate 1-dehydrogenase: zwf (MCHK_0199), zwf (MCHK_5443). Alternatively: beta-D-Glucose 6-phosphate + NAD+ <=> D-Glucono-1,5-lactone 6-phosphate + NADH + H+ (R10907, EC 1.1.1.363). Catalysed by glucose-6-phosphate 1-dehydrogenase: zwf.
(2) D-Glucono-1,5-lactone 6-phosphate <=> 6-Phospho-D-gluconate. D-Glucono-1,5-lactone 6-phosphate + H2O <=> 6-Phospho-D-gluconate (R02035, EC 3.1.1.31). Catalysed by 6-phosphogluconolactonase: pgl (MCHK_0198).
(3) 6-Phospho-D-gluconate <=> D-Ribulose 5-phosphate. 6-Phospho-D-gluconate + NADP+ <=> D-Ribulose 5-phosphate + CO2 + NADPH + H+ (R01528, EC 1.1.1.44). Catalysed by 6-phosphogluconate dehydrogenase: gndA (MCHK_4758), gnd (MCHK_5442). Alternatively: 6-Phospho-D-gluconate + NAD+ <=> D-Ribulose 5-phosphate + CO2 + NADH + H+ (R10221, EC 1.1.1.343). Catalysed by 6-phosphogluconate dehydrogenase: gndA, gnd.
(4) D-Ribulose 5-phosphate <=> D-Xylulose 5-phosphate. Reaction R01529 (MCHK_0749, MCHK_5832, MCHK_8374), as in step 13 of module M00165.
(5) From the product of step 3: D-Ribulose 5-phosphate <=> D-Ribose 5-phosphate. Reaction R01056 (rpiA), as in step 12 of module M00165.
(6) D-Ribose 5-phosphate + D-Xylulose 5-phosphate <=> Sedoheptulose 7-phosphate + D-Glyceraldehyde 3-phosphate. Reaction R01641 (tkt, MCHK_6036, MCHK_6037, MCHK_8252, MCHK_8253), as in step 11 of module M00165.
(7) Sedoheptulose 7-phosphate + D-Glyceraldehyde 3-phosphate <=> D-Erythrose 4-phosphate + D-Fructose 6-phosphate. Reaction R08575 (fsa), as in step 9 of module M00165.
(8) D-Erythrose 4-phosphate + D-Xylulose 5-phosphate <=> D-Fructose 6-phosphate + D-Glyceraldehyde 3-phosphate. Reaction R01067 (tkt, MCHK_6036, MCHK_6037, MCHK_8252, MCHK_8253), as in step 7 of module M00165.
(9) D-Fructose 6-phosphate <=> alpha-D-Glucose 6-phosphate. alpha-D-Glucose 6-phosphate <=> D-Fructose 6-phosphate (R13199, EC 5.3.1.9). Catalysed by glucose-6-phosphate isomerase: MCHK_6440.
(10) alpha-D-Glucose 6-phosphate <=> beta-D-Glucose 6-phosphate (R02739, EC 5.3.1.9). Catalysed by glucose-6-phosphate isomerase: MCHK_6440.

[Citrate cycle (TCA cycle, Krebs cycle) (module M00009, complete in this genome)]
(1) Acetyl-CoA + Oxaloacetate <=> Citrate. Citrate + CoA <=> Acetyl-CoA + H2O + Oxaloacetate (R00351, EC 2.3.3.1). Catalysed by citrate synthase: gltA (MCHK_2333), MCHK_5184, MCHK_5185.
(2) Citrate <=> Isocitrate. Citrate <=> cis-Aconitate + H2O (R01325, EC 4.2.1.3). Catalysed by aconitate hydratase A / 2-methylisocitrate dehydratase: acnA (MCHK_5539). Then: Isocitrate <=> cis-Aconitate + H2O (R01900, EC 4.2.1.3). Catalysed by aconitate hydratase A / 2-methylisocitrate dehydratase: acnA. Alternatively: Citrate <=> Isocitrate (R01324, EC 4.2.1.3). Catalysed by aconitate hydratase A / 2-methylisocitrate dehydratase: acnA.
(3) Isocitrate <=> 2-Oxoglutarate. Isocitrate + NADP+ <=> Oxalosuccinate + NADPH + H+ (R01899, EC 1.1.1.42). Catalysed by isocitrate dehydrogenase: MCHK_1853. Then: Oxalosuccinate <=> 2-Oxoglutarate + CO2 (R00268, EC 1.1.1.42). Catalysed by isocitrate dehydrogenase: MCHK_1853. Alternatively: Isocitrate + NADP+ <=> 2-Oxoglutarate + CO2 + NADPH + H+ (R00267, EC 1.1.1.42). Catalysed by isocitrate dehydrogenase: MCHK_1853.
(4) 2-Oxoglutarate + Enzyme N6-(lipoyl)lysine => [Dihydrolipoyllysine-residue succinyltransferase] S-succinyldihydrolipoyllysine. 2-Oxoglutarate + Thiamin diphosphate <=> 3-Carboxy-1-hydroxypropyl-ThPP + CO2 (R00621, EC 1.2.4.2). Catalysed by 2-oxoglutarate dehydrogenase E1 component: MCHK_5513. Then: 3-Carboxy-1-hydroxypropyl-ThPP + Enzyme N6-(lipoyl)lysine <=> [Dihydrolipoyllysine-residue succinyltransferase] S-succinyldihydrolipoyllysine + Thiamin diphosphate (R03316, EC 1.2.4.2). Catalysed by 2-oxoglutarate dehydrogenase E1 component: MCHK_5513. Alternatively: 2-Oxoglutarate + Enzyme N6-(lipoyl)lysine <=> [Dihydrolipoyllysine-residue succinyltransferase] S-succinyldihydrolipoyllysine + CO2 (R01700, EC 1.2.4.2). Catalysed by 2-oxoglutarate dehydrogenase E1 component: MCHK_5513.
(5) [Dihydrolipoyllysine-residue succinyltransferase] S-succinyldihydrolipoyllysine => Succinyl-CoA + Enzyme N6-(dihydrolipoyl)lysine. Succinyl-CoA + Enzyme N6-(dihydrolipoyl)lysine <=> CoA + [Dihydrolipoyllysine-residue succinyltransferase] S-succinyldihydrolipoyllysine (R02570, EC 2.3.1.61). Catalysed by 2-oxoglutarate dehydrogenase E2 component (dihydrolipoamide succinyltransferase): odhB (MCHK_5512).
(6) Enzyme N6-(dihydrolipoyl)lysine <=> Enzyme N6-(lipoyl)lysine. Enzyme N6-(dihydrolipoyl)lysine + NAD+ <=> Enzyme N6-(lipoyl)lysine + NADH + H+ (R07618, EC 1.8.1.4). Catalysed by dihydrolipoyl dehydrogenase: lpdA (MCHK_2169), MCHK_5509, lpdA (MCHK_5640).
(7) Succinyl-CoA <=> Succinate. ATP + Succinate + CoA <=> ADP + Orthophosphate + Succinyl-CoA (R00405, EC 6.2.1.5). Catalysed by succinyl-CoA synthetase alpha subunit: sucD (MCHK_5514); succinyl-CoA synthetase beta subunit: sucC (MCHK_5517).
(8) Succinate <=> Fumarate. Quinone + Succinate <=> Hydroquinone + Fumarate (R02164, EC 1.3.5.1). Catalysed by succinate dehydrogenase flavoprotein subunit: MCHK_5489; succinate dehydrogenase iron-sulfur subunit: sdhB (MCHK_5487); succinate dehydrogenase cytochrome b subunit: sdhC (MCHK_5491); succinate dehydrogenase membrane anchor subunit: sdhD (MCHK_5490).
(9) Fumarate <=> (S)-Malate. (S)-Malate <=> Fumarate + H2O (R01082, EC 4.2.1.2). Catalysed by fumarate hydratase, class II: fumC (MCHK_1496).
(10) (S)-Malate <=> Oxaloacetate. (S)-Malate + NAD+ <=> Oxaloacetate + NADH + H+ (R00342, EC 1.1.1.37). Catalysed by malate dehydrogenase: mdh (MCHK_5518).

[Valine/isoleucine biosynthesis, pyruvate => valine / 2-oxobutanoate => isoleucine (module M00019, complete in this genome)]
(1) Pyruvate <=> (S)-2-Acetolactate. (S)-2-Acetolactate + CO2 <=> 2 Pyruvate (R00226, EC 2.2.1.6). Catalysed by acetolactate synthase I/II/III large subunit: MCHK_0674, MCHK_09470, MCHK_3228, MCHK_4953, MCHK_6254; acetolactate synthase I/III small subunit: ilvN (MCHK_3072).
(2) (S)-2-Acetolactate <=> 3-Hydroxy-3-methyl-2-oxobutanoic acid (R05071, EC 1.1.1.86). Catalysed by ketol-acid reductoisomerase: ilvC (MCHK_3046).
(3) 3-Hydroxy-3-methyl-2-oxobutanoic acid => (R)-2,3-Dihydroxy-3-methylbutanoate. (R)-2,3-Dihydroxy-3-methylbutanoate + NADP+ <=> 3-Hydroxy-3-methyl-2-oxobutanoic acid + NADPH + H+ (R04440, EC 1.1.1.86). Catalysed by ketol-acid reductoisomerase: ilvC.
- Alternative to steps 2-3: (S)-2-Acetolactate => (R)-2,3-Dihydroxy-3-methylbutanoate. (R)-2,3-Dihydroxy-3-methylbutanoate + NADP+ <=> (S)-2-Acetolactate + NADPH + H+ (R04439, EC 1.1.1.86). Catalysed by ketol-acid reductoisomerase: ilvC.
(4) (R)-2,3-Dihydroxy-3-methylbutanoate <=> 3-Methyl-2-oxobutanoic acid. (R)-2,3-Dihydroxy-3-methylbutanoate <=> 3-Methyl-2-oxobutanoic acid + H2O (R04441, EC 4.2.1.9). Catalysed by dihydroxy-acid dehydratase: ilvD (MCHK_2742), ilvD (MCHK_6393).
(5) 3-Methyl-2-oxobutanoic acid <=> L-Valine. L-Valine + 2-Oxoglutarate <=> 3-Methyl-2-oxobutanoic acid + L-Glutamate (R01214, EC 2.6.1.42). Catalysed by branched-chain amino acid aminotransferase: MCHK_1100, MCHK_4246.
(6) New starting compound: 2-Oxobutanoate <=> (S)-2-Aceto-2-hydroxybutanoate. Pyruvate + 2-Oxobutanoate <=> (S)-2-Aceto-2-hydroxybutanoate + CO2 (R08648, EC 2.2.1.6). Catalysed by acetolactate synthase I/II/III large subunit: MCHK_0674, MCHK_09470, MCHK_3228, MCHK_4953, MCHK_6254; acetolactate synthase I/III small subunit: ilvN.
(7) (S)-2-Aceto-2-hydroxybutanoate <=> (R)-3-Hydroxy-3-methyl-2-oxopentanoate (R05069, EC 1.1.1.86). Catalysed by ketol-acid reductoisomerase: ilvC.
(8) (R)-3-Hydroxy-3-methyl-2-oxopentanoate => (R)-2,3-Dihydroxy-3-methylpentanoate. (R)-2,3-Dihydroxy-3-methylpentanoate + NADP+ <=> (R)-3-Hydroxy-3-methyl-2-oxopentanoate + NADPH + H+ (R05068, EC 1.1.1.86). Catalysed by ketol-acid reductoisomerase: ilvC.
(9) (R)-2,3-Dihydroxy-3-methylpentanoate <=> (S)-3-Methyl-2-oxopentanoic acid. (R)-2,3-Dihydroxy-3-methylpentanoate <=> (S)-3-Methyl-2-oxopentanoic acid + H2O (R05070, EC 4.2.1.9). Catalysed by dihydroxy-acid dehydratase: ilvD.
(10) (S)-3-Methyl-2-oxopentanoic acid <=> L-Isoleucine. L-Isoleucine + 2-Oxoglutarate <=> (S)-3-Methyl-2-oxopentanoic acid + L-Glutamate (R02199, EC 2.6.1.42). Catalysed by branched-chain amino acid aminotransferase: MCHK_1100, MCHK_4246.

[De novo purine biosynthesis, PRPP + glutamine => IMP (module M00048, complete in this genome)]
(1) 5-Phospho-alpha-D-ribose 1-diphosphate + L-Glutamine <=> 5-Phosphoribosylamine. 5-Phosphoribosylamine + Diphosphate + L-Glutamate <=> L-Glutamine + 5-Phospho-alpha-D-ribose 1-diphosphate + H2O (R01072, EC 2.4.2.14). Catalysed by amidophosphoribosyltransferase: MCHK_1263.
(2) 5-Phosphoribosylamine <=> 5'-Phosphoribosylglycinamide. ATP + 5-Phosphoribosylamine + Glycine <=> ADP + Orthophosphate + 5'-Phosphoribosylglycinamide (R04144, EC 6.3.4.13). Catalysed by phosphoribosylamine---glycine ligase: purD (MCHK_0941).
(3) 5'-Phosphoribosylglycinamide <=> 5'-Phosphoribosyl-N-formylglycinamide. 10-Formyltetrahydrofolate + 5'-Phosphoribosylglycinamide <=> Tetrahydrofolate + 5'-Phosphoribosyl-N-formylglycinamide (R04325, EC 2.1.2.2). Catalysed by phosphoribosylglycinamide formyltransferase 1: MCHK_1376.
(4) 5'-Phosphoribosyl-N-formylglycinamide <=> 2-(Formamido)-N1-(5'-phosphoribosyl)acetamidine. ATP + 5'-Phosphoribosyl-N-formylglycinamide + L-Glutamine + H2O <=> ADP + Orthophosphate + 2-(Formamido)-N1-(5'-phosphoribosyl)acetamidine + L-Glutamate (R04463, EC 6.3.5.3). Catalysed by phosphoribosylformylglycinamidine synthase subunit PurS: purS (MCHK_10135); phosphoribosylformylglycinamidine synthase subunit PurQ / glutaminase: purQ (MCHK_10145); phosphoribosylformylglycinamidine synthase subunit PurL: purL (MCHK_1869).
(5) 2-(Formamido)-N1-(5'-phosphoribosyl)acetamidine <=> Aminoimidazole ribotide. ATP + 2-(Formamido)-N1-(5'-phosphoribosyl)acetamidine <=> ADP + Orthophosphate + Aminoimidazole ribotide (R04208, EC 6.3.3.1). Catalysed by phosphoribosylformylglycinamidine cyclo-ligase: MCHK_1377.
(6) Aminoimidazole ribotide <=> 5-Carboxyamino-1-(5-phospho-D-ribosyl)imidazole. ATP + Aminoimidazole ribotide + HCO3- <=> ADP + Orthophosphate + 5-Carboxyamino-1-(5-phospho-D-ribosyl)imidazole (R07404, EC 6.3.4.18). Catalysed by 5-(carboxyamino)imidazole ribonucleotide synthase: MCHK_5160.
(7) 5-Carboxyamino-1-(5-phospho-D-ribosyl)imidazole <=> 1-(5-Phospho-D-ribosyl)-5-amino-4-imidazolecarboxylate (R07405, EC 5.4.99.18). Catalysed by 5-(carboxyamino)imidazole ribonucleotide mutase: purE (MCHK_5159).
(8) 1-(5-Phospho-D-ribosyl)-5-amino-4-imidazolecarboxylate <=> 1-(5'-Phosphoribosyl)-5-amino-4-(N-succinocarboxamide)-imidazole. ATP + 1-(5-Phospho-D-ribosyl)-5-amino-4-imidazolecarboxylate + L-Aspartate <=> ADP + Orthophosphate + 1-(5'-Phosphoribosyl)-5-amino-4-(N-succinocarboxamide)-imidazole (R04591, EC 6.3.2.6). Catalysed by phosphoribosylaminoimidazole-succinocarboxamide synthase: MCHK_1878, MCHK_4199.
(9) 1-(5'-Phosphoribosyl)-5-amino-4-(N-succinocarboxamide)-imidazole <=> 1-(5'-Phosphoribosyl)-5-amino-4-imidazolecarboxamide. 1-(5'-Phosphoribosyl)-5-amino-4-(N-succinocarboxamide)-imidazole <=> Fumarate + 1-(5'-Phosphoribosyl)-5-amino-4-imidazolecarboxamide (R04559, EC 4.3.2.2). Catalysed by adenylosuccinate lyase: MCHK_1884.
(10) 1-(5'-Phosphoribosyl)-5-amino-4-imidazolecarboxamide <=> 1-(5'-Phosphoribosyl)-5-formamido-4-imidazolecarboxamide. 10-Formyltetrahydrofolate + 1-(5'-Phosphoribosyl)-5-amino-4-imidazolecarboxamide <=> Tetrahydrofolate + 1-(5'-Phosphoribosyl)-5-formamido-4-imidazolecarboxamide (R04560, EC 2.1.2.3). Catalysed by phosphoribosylaminoimidazolecarboxamide formyltransferase / IMP cyclohydrolase: purH (MCHK_5365).
(11) 1-(5'-Phosphoribosyl)-5-formamido-4-imidazolecarboxamide <=> IMP. IMP + H2O <=> 1-(5'-Phosphoribosyl)-5-formamido-4-imidazolecarboxamide (R01127, EC 3.5.4.10). Catalysed by phosphoribosylaminoimidazolecarboxamide formyltransferase / IMP cyclohydrolase: purH.

[Glycolysis (Embden-Meyerhof pathway), glucose => pyruvate (module M00001, complete in this genome)]
(1) alpha-D-Glucose <=> alpha-D-Glucose 6-phosphate. ATP + alpha-D-Glucose <=> ADP + alpha-D-Glucose 6-phosphate (R01786, EC 2.7.1.2). Catalysed by glucokinase: MCHK_08630, glk (MCHK_09760); glucokinase: MCHK_0750. Alternatively: Polyphosphate + alpha-D-Glucose <=> Polyphosphate + alpha-D-Glucose 6-phosphate (R02189, EC 2.7.1.63). Catalysed by polyphosphate glucokinase: MCHK_5444.
(2) alpha-D-Glucose 6-phosphate <=> D-Fructose 6-phosphate. Reaction R13199 (MCHK_6440), as in step 9 of module M00004.
(3) D-Fructose 6-phosphate <=> D-Fructose 1,6-bisphosphate. ATP + D-Fructose 6-phosphate <=> ADP + D-Fructose 1,6-bisphosphate (R00756, EC 2.7.1.11). Catalysed by 6-phosphofructokinase 2: MCHK_09765; ATP-dependent phosphofructokinase / diphosphate-dependent phosphofructokinase: MCHK_6090.
(4) D-Fructose 1,6-bisphosphate <=> Glycerone phosphate + D-Glyceraldehyde 3-phosphate. Reaction R01068 (MCHK_5108, MCHK_0792, MCHK_8370, MCHK_0739), as in step 5 of module M00165.
(5) Glycerone phosphate <=> D-Glyceraldehyde 3-phosphate. Reaction R01015 (MCHK_2315), as in step 4 of module M00165.
(6) D-Glyceraldehyde 3-phosphate <=> 3-Phospho-D-glyceroyl phosphate. Reaction R01061 (gap), as in step 3 of module M00165.
(7) 3-Phospho-D-glyceroyl phosphate <=> 3-Phospho-D-glycerate. Reaction R01512 (pgk), as in step 2 of module M00165.
